One subsystem of Path2Models BMID000000142239, a genome-scale metabolic model of Prevotella dentalis (strain ATCC 49559 / DSM 3688 / JCM 13448 / NCTC 12043 / ES 2772): 11 reactions and 11 genes.
The model assigns no subsystems; reactions are grouped by the KEGG pathway of their KEGG reaction, so a group may be only a fragment of its pathway. Arrows are two-way because the pipeline did not curate directions.

- H(+) + L-glutamine zwitterion + ADP + phosphate ⇌ NH4(+) + ATP + L-glutamate in the intracellular. L-Glutamate:ammonia ligase (ADP-forming) (EC 6.3.1.2), encoded by Prede_1162 or Prede_1543.
- H(+) + 2-oxoglutarate + L-glutamine zwitterion + NADPH ⇌ NADP(+) + 2 L-glutamate in the intracellular. L-Glutamate:NADP+ oxidoreductase (transaminating) (EC 1.4.1.13), encoded by Prede_0787 or Prede_1640 or Prede_0268 or Prede_0298 or Prede_0536 or Prede_0792.
- H(+) + NADH(2-) + 2-oxoglutarate + L-glutamine zwitterion ⇌ NAD(+) + 2 L-glutamate in the intracellular. L-glutamate:NAD+ oxidoreductase (transaminating) (EC 1.4.1.14), encoded by Prede_0787 or Prede_1640 or Prede_0268 or Prede_0298 or Prede_0536 or Prede_0792.
- H2O + NADP(+) + L-glutamate ⇌ H(+) + NH4(+) + 2-oxoglutarate + NADPH in the intracellular. L-Glutamate:NADP+ oxidoreductase (deaminating) (EC 1.4.1.13, 1.4.1.2, 1.4.1.3, 1.4.1.4), encoded by Prede_0268 or Prede_0792 or Prede_0298 or Prede_0536 or Prede_0787 or Prede_1640.
- H2O + NAD(+) + L-glutamate ⇌ H(+) + NADH(2-) + NH4(+) + 2-oxoglutarate in the intracellular. L-glutamate:NAD+ oxidoreductase (deaminating) (EC 1.4.1.2, 1.4.1.3, 1.4.1.4), encoded by Prede_0268 or Prede_0792 or Prede_0298 or Prede_0536 or Prede_0787 or Prede_1640.
- 5 H(+) + 3 NADH(2-) + nitrite ⇌ NH4(+) + 2 H2O + 3 NAD(+) in the intracellular. NIRBD-RXN.c (EC 1.6.6.-, 1.7.1.4), encoded by Prede_0218 or Prede_0219.
- 6 H(+) + nitrite + 6 ferrocytochrome c ⇌ NH4(+) + 2 H2O + 6 ferricytochrome c in the intracellular. ammonia:ferricytochrome-c oxidoreductase (EC 1.7.2.2), encoded by Prede_0218 or Prede_0219.
- H2O + ATP + 6 a reduced flavodoxin + dinitrogen ⇌ 2 NH4(+) + 6 an oxidized flavodoxin + ADP + phosphate in the intracellular. Reduced flavodoxin:dinitrogen oxidoreductase (ATP-hydrolysing) (EC 1.19.6.1), encoded by Prede_0864.
- 8 H(+) + 8 reduced ferredoxin + 16 H2O + 16 ATP + dinitrogen ⇌ 2 NH4(+) + 8 oxidized ferredoxin + 16 ADP + 16 phosphate + H2 in the intracellular. reduced ferredoxin:dinitrogen oxidoreductase (ATP-hydrolysing) (EC 1.18.6.1), encoded by Prede_0864.
- 7 H(+) + nitrite + 6 reduced ferredoxin ⇌ NH4(+) + 6 oxidized ferredoxin + 2 H2O in the intracellular. Ammonia:ferredoxin oxidoreductase (EC 1.7.7.1), encoded by Prede_0218 or Prede_0219.
- 5 H(+) + nitrite + 3 NADPH ⇌ NH4(+) + 2 H2O + 3 NADP(+) in the intracellular. Nitrite reductase (NAD(P)H) (EC 1.7.1.4), encoded by Prede_0218 or Prede_0219.

Subsystem: Nitrogen metabolism